CS_bin_20_pep (JianfengLiu1/Biohydrogen_GEMs_iMeta): Valine, leucine, and isoleucine metabolism
Organism: an organism or community that the file does not name
17 reactions and 12 genes.
The model file names no subsystems; reactions are grouped by the subsystem or pathway that their identifiers have in BiGG, VMH, KEGG or MetaCyc, so a group may be only a fragment of its pathway.

reaction | equation | compartment | EC | gene rule | PMID
Acetolactate synthase | H+ + 2 Pyruvate -> (S)-2-Acetolactate + CO2 | cytosol | 2.2.1.6 | CS_bin_20_GM001506 or CS_bin_20_GM001855 or (CS_bin_20_GM001506 and CS_bin_20_GM001854) or (CS_bin_20_GM001854 and CS_bin_20_GM001855) | -
Ketol-acid reductoisomerase (2,3-dihydroxy-3-methylbutanoate) | (R)-2,3-Dihydroxy-3-methylbutanoate + NADP+ <-> (S)-2-Acetolactate + H+ + NADPH | cytosol | 1.1.1.383, 1.1.1.86 | CS_bin_20_GM001981 | -
Dihydroxy-acid dehydratase (2,3-dihydroxy-3-methylbutanoate) | (R)-2,3-Dihydroxy-3-methylbutanoate -> 3-Methyl-2-oxobutanoate + H2O | cytosol | 4.2.1.9 | CS_bin_20_GM001834 | -
2-isopropylmalate synthase | 3-Methyl-2-oxobutanoate + Acetyl-CoA + H2O -> 3-Carboxy-3-hydroxy-4-methylpentanoate + CoA + H+ | cytosol | 2.3.3.13 | CS_bin_20_GM000936 or CS_bin_20_GM001853 | -
2-isopropylmalate hydratase | 2-Isopropylmaleate + H2O <-> 3-Carboxy-3-hydroxy-4-methylpentanoate | cytosol | 4.2.1.33 | CS_bin_20_GM000110 or CS_bin_20_GM002019 or (CS_bin_20_GM000110 and CS_bin_20_GM002019) | -
Valine transaminase | 2-Oxoglutarate + L-Valine <-> 3-Methyl-2-oxobutanoate + L-Glutamate | cytosol | 2.6.1.42, 2.6.1.6 | CS_bin_20_GM000457 | -
Isoleucine transaminase | 2-Oxoglutarate + L-Isoleucine <-> (S)-3-Methyl-2-oxopentanoate + L-Glutamate | cytosol | 2.6.1.42 | CS_bin_20_GM000457 | -
Valine dehydrogenase | H2O + L-Isoleucine + NAD+ <-> (S)-3-Methyl-2-oxopentanoate + H+ + NADH + Ammonium | cytosol | - | - | -
Leucine transaminase | 2-Oxoglutarate + L-Leucine <-> 4-Methyl-2-oxopentanoate + L-Glutamate | cytosol | 2.6.1.42, 2.6.1.6, 2.6.1.67 | CS_bin_20_GM000457 | -
3-isopropylmalate dehydrogenase | 3-Carboxy-2-hydroxy-4-methylpentanoate + NAD+ -> 3-Carboxy-4-methyl-2-oxopentanoate + H+ + NADH | cytosol | 1.1.1.85 | - | -
2-Oxo-4-methyl-3-carboxypentanoate decarboxylation | 3-Carboxy-4-methyl-2-oxopentanoate + H+ -> 4-Methyl-2-oxopentanoate + CO2 | cytosol | 1.1.1.85 | none (spontaneous) | -
3-isopropylmalate dehydratase | 3-Carboxy-2-hydroxy-4-methylpentanoate <-> 2-Isopropylmaleate + H2O | cytosol | 4.2.1.33 | CS_bin_20_GM000110 or CS_bin_20_GM002019 or (CS_bin_20_GM000110 and CS_bin_20_GM002019) | -
Isovaleryl CoA synthetase | 3-Methylbutanoic acid + ATP + CoA -> AMP + Isovaleryl-CoA + Diphosphate | cytosol | - | CS_bin_20_GM000825 | -
L-threonine deaminase | L-Threonine -> 2-Oxobutanoate + Ammonium | cytosol | 4.3.1.19 | CS_bin_20_GM000598 | -
2-aceto-2-hydroxybutanoate synthase | 2-Oxobutanoate + H+ + Pyruvate -> (S)-2-Aceto-2-hydroxybutanoate + CO2 | cytosol | 2.2.1.6 | CS_bin_20_GM001506 or CS_bin_20_GM001855 or (CS_bin_20_GM001506 and CS_bin_20_GM001854) or (CS_bin_20_GM001854 and CS_bin_20_GM001855) | -
Ketol-acid reductoisomerase (2-Acetolactate) | (S)-2-Aceto-2-hydroxybutanoate + H+ + NADPH <-> (R)-2,3-Dihydroxy-3-methylpentanoate + NADP+ | cytosol | 1.1.1.86 | CS_bin_20_GM001981 | -
Dihydroxy-acid dehydratase (2,3-dihydroxy-3-methylpentanoate) | (R)-2,3-Dihydroxy-3-methylpentanoate -> (S)-3-Methyl-2-oxopentanoate + H2O | cytosol | 4.2.1.9 | CS_bin_20_GM001834 | -